One subsystem of 2420310.3 (emmamglass/PATHGENN), a genome-scale metabolic model of Streptococcus sp. FDAARGOS_522: 4 reactions and 7 genes.
The model file names no subsystems; reactions are grouped by the subsystem or pathway that their identifiers have in BiGG, VMH, KEGG or MetaCyc, so a group may be only a fragment of its pathway.
Gene identifiers with a prefix, such as lagg:B0E33_10030, appear to be sequence matches in KEGG and can belong to other species.

1. Acylamide aminohydrolase, EC 3.5.1.4
   Benzamide + H2O → Benzoate + NH3  (cytosol)
   Genes: lagg:B0E33_10030 or sagm:BSA_15530 or sag:SAG1611

2. Benzoyl phosphate phosphohydrolase, EC 3.6.1.7
   Benzoyl phosphate + H2O → Phosphate + H+ + Benzoate  (cytosol)
   Genes: sagm:BSA_16690

3. 4-Nitrophenylphosphatase, EC 3.1.3.1, 3.1.3.2, 3.1.3.41
   4-Nitrophenyl phosphate + H2O ⇌ PNP + Phosphate  (cytosol)
   Genes: sag:SAG0892 or bph:Bphy_7446

4. (S)-2-Hydroxy-2-Phenylacetate:Acceptor 2-Oxidoreductase, EC 1.1.99.31
   (S)-Mandelate + FMN ⇌ Benzoylformate + FMNH2  (cytosol)
   Genes: bhm:D558_0941

Genes: lagg:B0E33_10030, sagm:BSA_15530, sag:SAG1611, sagm:BSA_16690, sag:SAG0892, bph:Bphy_7446, bhm:D558_0941

Subsystem: Aminobenzoate degradation